Cardiolipin Biosynthesis CL(10:0/13:0/16:0/a-21:0) (SMP0598887)

Organism: Rattus norvegicus
Category: Metabolite Pathway / Metabolic
Propagated by homology from SMP0177053

Summary:
Cardiolipin (CL) is an important component of the inner mitochondrial membrane where it constitutes about 20% of the total lipid composition. It is essential for the optimal function of numerous enzymes that are involved in mitochondrial energy metabolism (Wikipedia). Cardiolipin biosynthesis occurs mainly in the mitochondria, but there also exists an alternative synthesis route for CDP-diacylglycerol that takes place in the endoplasmic reticulum. This second route may supplement this pathway. All membrane-localized enzymes are coloured dark green in the image. First, dihydroxyacetone phosphate (or glycerone phosphate) from glycolysis is used by the cytosolic enzyme glycerol-3-phosphate dehydrogenase [NAD(+)] to synthesize sn-glycerol 3-phosphate. Second, the mitochondrial outer membrane enzyme glycerol-3-phosphate acyltransferase esterifies an acyl-group to the sn-1 position of sn-glycerol 3-phosphate to form 1-acyl-sn-glycerol 3-phosphate (lysophosphatidic acid or LPA). Third, the enzyme 1-acyl-sn-glycerol-3-phosphate acyltransferase converts LPA into phosphatidic acid (PA or 1,2-diacyl-sn-glycerol 3-phosphate) by esterifying an acyl-group to the sn-2 position of the glycerol backbone. PA is then transferred to the inner mitochondrial membrane to continue cardiolipin synthesis. Fourth, magnesium-dependent phosphatidate cytidylyltransferase catalyzes the conversion of PA into CDP-diacylglycerol. Fifth, CDP-diacylglycerol--glycerol-3-phosphate 3-phosphatidyltransferase synthesizes phosphatidylglycerophosphate (PGP). Sixth, phosphatidylglycerophosphatase and protein-tyrosine phosphatase dephosphorylates PGP to form phosphatidylglycerol (PG). Last, cardiolipin synthase catalyzes the synthesis of cardiolipin by transferring a phosphatidyl group from a second CDP-diacylglycerol to PG. It requires a divalent metal cation cofactor.

References:
PMID 15057822, PMID 22673903, PMID 15489334, PMID 15632090